ATLASmodel_new (apachecolab/GEM-Generation-Pipeline): Reactions with no subsystem (part 226 of 453)
Organism: an organism or community that the file does not name
133845 reactions.

60699. R96474
   Pantetheine + 3-O-Phospho-alpha-D-Man-(1->2)-alpha-D-Man-(1->2)-alpha-D-Man-(1->3)-alpha-D-Man-(1->3)-[alpha-D-Man-(1->2)-alpha-D-Man-(1->2)-alpha-D-Man-(1->3)-alpha-D-Man-(1->3)]n-alpha-D-Man-(1->3)-alpha-D-Man-(1->3)-alpha-D-GlcNAc-diphospho-ditrans,octacis-undecaprenol <=> Pantetheine 4'-phosphate + alpha-D-Man-(1->2)-alpha-D-Man-(1->2)-alpha-D-Man-(1->3)-alpha-D-Man-(1->3)-[alpha-D-Man-(1->2)-alpha-D-Man-(1->2)-alpha-D-Man-(1->3)-alpha-D-Man-(1->3)]n-alpha-D-Man-(1->3)-alpha-D-Man-(1->3)-alpha-D-GlcNAc-diphospho-ditrans,octacis-undecaprenol

60700. R96475
   Pantetheine + 6-Phospho-D-glucosaminate <=> Pantetheine 4'-phosphate + 2-Amino-2-deoxy-D-gluconate

60701. R96476
   Pantetheine + 2'-Phospho-cyclic ADP-ribose <=> Pantetheine 4'-phosphate + Cyclic ADP-ribose

60702. R96477
   Pantetheine + alpha-D-Sedoheptulopyranose 7-phosphate <=> Pantetheine 4'-phosphate + Sedoheptulose

60703. R96478
   Pantetheine + (4S)-4-Hydroxy-5-phosphonooxypentane-2,3-dione <=> Pantetheine 4'-phosphate + (4S)-4,5-Dihydroxypentan-2,3-dione

60704. R96479
   Pantetheine + Glucoselysine-6-phosphate <=> Pantetheine 4'-phosphate + Glucoselysine

60705. R96480
   Pantetheine + 3'-AMP <=> Adenosine + Pantetheine 4'-phosphate

60706. R96481
   Pantetheine + 3'-UMP <=> Uridine + Pantetheine 4'-phosphate

60707. R96482
   Pantetheine + N-Acylneuraminate 9-phosphate <=> N-Acylneuraminate + Pantetheine 4'-phosphate

60708. R96483
   Pantetheine + Pseudouridine 5'-phosphate <=> Pantetheine 4'-phosphate + Pseudouridine

60709. R96484
   Pantetheine + Inositol 1-phosphate <=> myo-Inositol + Pantetheine 4'-phosphate

60710. R96485
   Pantetheine + D-Ribulose 1,5-bisphosphate <=> D-Ribulose 5-phosphate + Pantetheine 4'-phosphate

60711. R96486
   Pantetheine + Nicotinate D-ribonucleotide <=> Pantetheine 4'-phosphate + Nicotinate D-ribonucleoside

60712. R96487
   Pantetheine + Sucrose 6'-phosphate <=> Sucrose + Pantetheine 4'-phosphate

60713. R96488
   Pantetheine + L-Fuculose 1-phosphate <=> L-Rhamnulose + Pantetheine 4'-phosphate

60714. R96489
   Pantetheine + L-Histidinol phosphate <=> L-Histidinol + Pantetheine 4'-phosphate

60715. R96490
   Pantetheine + O-Phospho-L-homoserine <=> L-Homoserine + Pantetheine 4'-phosphate

60716. R96491
   Pantetheine + D-Arabinose 5-phosphate <=> Pantetheine 4'-phosphate + L-Arabinose

60717. R96492
   Pantetheine + Sphinganine 1-phosphate <=> Sphinganine + Pantetheine 4'-phosphate

60718. R96493
   Pantetheine + Streptidine 6-phosphate <=> Streptidine + Pantetheine 4'-phosphate

60719. R96494
   Pantetheine + Streptomycin 6-phosphate <=> Streptomycin + Pantetheine 4'-phosphate

60720. R96495
   Pantetheine + D-Ribose 1,5-bisphosphate <=> D-Ribose 5-phosphate + Pantetheine 4'-phosphate

60721. R96496
   Pantetheine + D-Ribose 1,5-bisphosphate <=> alpha-D-Ribose 1-phosphate + Pantetheine 4'-phosphate

60722. R96497
   Pantetheine + 1-Guanidino-1-deoxy-scyllo-inositol 4-phosphate <=> Pantetheine 4'-phosphate + 1-Guanidino-1-deoxy-scyllo-inositol

60723. R96498
   Pantetheine + 1D-myo-Inositol 1,4-bisphosphate <=> Pantetheine 4'-phosphate + Inositol 1-phosphate

60724. R96499
   Pantetheine + Dihydrostreptomycin 6-phosphate <=> Dihydrostreptomycin + Pantetheine 4'-phosphate

60725. R96500
   Pantetheine + alpha-D-Glucose 1,6-bisphosphate <=> D-Glucose 6-phosphate + Pantetheine 4'-phosphate

60726. R96501
   Pantetheine + alpha-D-Glucose 1,6-bisphosphate <=> D-Glucose 1-phosphate + Pantetheine 4'-phosphate

60727. R96502
   Pantetheine + O-Phospho-L-serine <=> L-Serine + Pantetheine 4'-phosphate

60728. R96503
   Pantetheine + 2,3-Bisphospho-D-glycerate <=> 3-Phospho-D-glycerate + Pantetheine 4'-phosphate

60729. R96504
   Pantetheine + 2,3-Bisphospho-D-glycerate <=> 2-Phospho-D-glycerate + Pantetheine 4'-phosphate

60730. R96505
   Pantetheine + 1-Phosphatidyl-1D-myo-inositol 4-phosphate <=> Pantetheine 4'-phosphate + 1-Phosphatidyl-D-myo-inositol

60731. R96506
   Pantetheine + Dihydrostreptomycin 3'alpha,6-bisphosphate <=> Pantetheine 4'-phosphate + Dihydrostreptomycin 3'alpha-phosphate

60732. R96507
   Pantetheine + 1-Amino-1-deoxy-scyllo-inositol 4-phosphate <=> Pantetheine 4'-phosphate + 1-Amino-1-deoxy-scyllo-inositol

60733. R96508
   Pantetheine + 1D-myo-Inositol 1,3,4,5,6-pentakisphosphate <=> Pantetheine 4'-phosphate + 1D-myo-Inositol 1,3,4,5-tetrakisphosphate

60734. R96509
   Pantetheine + 1D-myo-Inositol 1,3,4,5,6-pentakisphosphate <=> Pantetheine 4'-phosphate + 1D-myo-Inositol 1,3,4,6-tetrakisphosphate

60735. R96510
   Pantetheine + 1D-myo-Inositol 1,3,4,5,6-pentakisphosphate <=> Pantetheine 4'-phosphate + 1D-myo-Inositol 3,4,5,6-tetrakisphosphate

60736. R96511
   Pantetheine + 2-Dehydro-3-deoxy-6-phospho-D-galactonate <=> 2-Dehydro-3-deoxy-D-gluconate + Pantetheine 4'-phosphate

60737. R96512
   Pantetheine + Myosin heavy-chain phosphate <=> Pantetheine 4'-phosphate + Myosin heavy chain

60738. R96513
   Pantetheine + 1D-myo-Inositol 3,4,5,6-tetrakisphosphate <=> Pantetheine 4'-phosphate + 1D-myo-Inositol 1,3,4-trisphosphate

60739. R96514
   Pantetheine + Adenosine 2'-phosphate <=> Adenosine + Pantetheine 4'-phosphate

60740. R96515
   Pantetheine + Phytic acid <=> Pantetheine 4'-phosphate + 1D-myo-Inositol 1,3,4,5,6-pentakisphosphate

60741. R96516
   Pantetheine + 6-Phospho-2-dehydro-D-gluconate <=> Pantetheine 4'-phosphate + 2-Dehydro-D-galactonate

60742. R96519
   Pantetheine + [Acetyl-CoA carboxylase] phosphate <=> Tropomyosin + Pantetheine 4'-phosphate

60743. R96520
   Pantetheine + 2-Acetyl-1-alkyl-sn-glycero-3-phosphate <=> Pantetheine 4'-phosphate + 1-Alkyl-2-acetyl-sn-glycerol

60744. R96521
   Pantetheine + 3'-Deoxydihydrostreptomycin 6-phosphate <=> Pantetheine 4'-phosphate + 3'-Deoxydihydrostreptomycin

60745. R96522
   Pantetheine + 1D-myo-Inositol 1,3,4,5-tetrakisphosphate <=> Pantetheine 4'-phosphate + 1D-myo-Inositol 1,3,4-trisphosphate

60746. R96523
   Pantetheine + (Glycerophosphate)n <=> Pantetheine 4'-phosphate + Glycerophosphoglycerol

60747. R96524
   Pantetheine + D-Ribitol 5-phosphate <=> Xylitol + Pantetheine 4'-phosphate

60748. R96525
   Pantetheine + D-Glucono-1,5-lactone 6-phosphate <=> D-Glucono-1,5-lactone + Pantetheine 4'-phosphate

60749. R96526
   Pantetheine + 1D-myo-Inositol 1,3,4-trisphosphate <=> Pantetheine 4'-phosphate + 1D-myo-Inositol 1,4-bisphosphate

60750. R96527
   Pantetheine + 1D-myo-Inositol 1,3,4-trisphosphate <=> Pantetheine 4'-phosphate + D-myo-Inositol 1,3-bisphosphate

60751. R96528
   Pantetheine + 1D-myo-Inositol 1,3,4-trisphosphate <=> Pantetheine 4'-phosphate + D-myo-Inositol 3,4-bisphosphate

60752. R96529
   Pantetheine + 3'-Ribonucleotide <=> Nucleoside + Pantetheine 4'-phosphate

60753. R96532
   Pantetheine + Reduced FMN|FMNH2| <=> Reduced riboflavin + Pantetheine 4'-phosphate

60754. R96533
   Pantetheine + 5-Amino-6-(5'-phospho-D-ribitylamino)uracil <=> Pantetheine 4'-phosphate + 5-Amino-6-(1-D-ribitylamino)uracil

60755. R96534
   Pantetheine + Dihydrostreptomycin 6,3''-bis-phosphate <=> Pantetheine 4'-phosphate + Dihydrostreptomycin 6-phosphate

60756. R96535
   Pantetheine + Dihydrostreptomycin 6,3''-bis-phosphate <=> Pantetheine 4'-phosphate + Dihydrostreptomycin 3''-phosphate

60757. R96536
   Pantetheine + N-Acetyl-D-glucosamine 1,6-bisphosphate <=> N-Acetyl-D-glucosamine 6-phosphate + Pantetheine 4'-phosphate

60758. R96537
   Pantetheine + N-Acetyl-D-glucosamine 1,6-bisphosphate <=> Pantetheine 4'-phosphate + N-Acetyl-D-glucosamine 1-phosphate

60759. R96538
   Pantetheine + L-Fucose 1-phosphate <=> L-Rhamnose + Pantetheine 4'-phosphate

60760. R96539
   Pantetheine + Maltose 6'-phosphate <=> Cellobiose + Pantetheine 4'-phosphate

60761. R96540
   Pantetheine + Uridine 2'-phosphate <=> Uridine + Pantetheine 4'-phosphate

60762. R96541
   Pantetheine + 1-(5-Phosphoribosyl)imidazole-4-acetate <=> Pantetheine 4'-phosphate + (1-Ribosylimidazole)-4-acetate

60763. R96542
   Pantetheine + 3-Phosphonooxypyruvate <=> Hydroxypyruvate + Pantetheine 4'-phosphate

60764. R96543
   Pantetheine + ADPribose 2'-phosphate <=> ADP-ribose + Pantetheine 4'-phosphate

60765. R96544
   Pantetheine + 5'-Phospho-DNA <=> DNA + Pantetheine 4'-phosphate

60766. R96545
   Pantetheine + N-Glycolyl-D-mannosamine 6-phosphate <=> Pantetheine 4'-phosphate + N-Glycolyl-D-glucosamine

60767. R96546
   Pantetheine + Ceramide 1-phosphate <=> N-Acylsphingosine + Pantetheine 4'-phosphate

60768. R96547
   Pantetheine + Cytidine 2'-phosphate <=> Cytidine + Pantetheine 4'-phosphate

60769. R96548
   Pantetheine + 3-Deoxy-D-manno-octulosonate 8-phosphate <=> Pantetheine 4'-phosphate + 3-Deoxy-D-manno-octulosonate

60770. R96549
   Pantetheine + Sorbose 1-phosphate <=> Pantetheine 4'-phosphate + Sorbose

60771. R96550
   Pantetheine + 1-Phospho-alpha-D-galacturonate <=> D-Glucuronate + Pantetheine 4'-phosphate

60772. R96551
   Pantetheine + D-myo-Inositol 1,3-bisphosphate <=> Pantetheine 4'-phosphate + Inositol 1-phosphate

60773. R96552
   Pantetheine + D-myo-Inositol 3,4-bisphosphate <=> Pantetheine 4'-phosphate + Inositol 1-phosphate

60774. R96553
   Pantetheine + Shikimate 3-phosphate <=> Shikimate + Pantetheine 4'-phosphate

60775. R96554
   Pantetheine + Streptamine phosphate <=> Pantetheine 4'-phosphate + Streptamine

60776. R96555
   Pantetheine + (6S)-6beta-Hydroxy-1,4,5,6-tetrahydronicotinamide-adenine dinucleotide phosphate <=> Pantetheine 4'-phosphate + (6S)-6beta-Hydroxy-1,4,5,6-tetrahydronicotinamide-adenine dinucleotide

60777. R96556
   Pantetheine + 2,3,2'3'-Tetrakis(3-hydroxytetradecanoyl)-D-glucosaminyl-1,6-beta-D-glucosamine 1,4'-bisphosphate <=> Pantetheine 4'-phosphate + Lipid A disaccharide

60778. R96557
   Pantetheine + Aldohexose 6-phosphate <=> Pantetheine 4'-phosphate + Galactose

60779. R96558
   Pantetheine + Kanamycin A 3'-phosphate <=> Pantetheine 4'-phosphate + Kanamycin A

60780. R96559
   Pantetheine + 3-Phospho-D-erythronate <=> Pantetheine 4'-phosphate + Threonate

60781. R96560
   Pantetheine + 5-Phosphonooxy-L-lysine <=> Pantetheine 4'-phosphate + L-Hydroxylysine

60782. R96561
   Pantetheine + 7''-O-Phosphohygromycin <=> Pantetheine 4'-phosphate + Destomysin

60783. R96562
   Pantetheine + 4-Phospho-D-erythronate <=> Pantetheine 4'-phosphate + Threonate

60784. R96563
   Pantetheine + Erythrulose 1-phosphate <=> Pantetheine 4'-phosphate + D-Erythrulose

60785. R96564
   Pantetheine + Nucleoside 2'-phosphate <=> Nucleoside + Pantetheine 4'-phosphate

60786. R96565
   Pantetheine + Streptamine 4-phosphate <=> Pantetheine 4'-phosphate + Streptamine

60787. R96566
   Pantetheine + 3'-Phosphopolynucleotide <=> tRNA + Pantetheine 4'-phosphate

60788. R96567
   Pantetheine + D-Erythritol 4-phosphate <=> Erythritol + Pantetheine 4'-phosphate

60789. R96568
   Pantetheine + Deoxy-5-methylcytidylate <=> Pantetheine 4'-phosphate + 5-Methyl-2'-deoxycytidine

60790. R96569
   Pantetheine + Pyrimidine 5'-nucleotide <=> Pantetheine 4'-phosphate + Pyrimidine nucleoside

60791. R96570
   Pantetheine + 2'-Phosphoadenylylsulfate <=> Adenylyl sulfate + Pantetheine 4'-phosphate

60792. R96571
   Pantetheine + D-Erythrulose 4-phosphate <=> Pantetheine 4'-phosphate + D-Erythrulose

60793. R96573
   Pantetheine + 3-(ADP)-2-phosphoglycerate <=> Pantetheine 4'-phosphate + 3-(ADP)-glycerate

60794. R96574
   Pantetheine + O-Alkylglycerone phosphate <=> Pantetheine 4'-phosphate + O-Alkylglycerone

60795. R96575
   Pantetheine + Streptomycin 3''-phosphate <=> Streptomycin + Pantetheine 4'-phosphate

60796. R96576
   Pantetheine + alpha-D-Xylose 1-phosphate <=> D-Xylose + Pantetheine 4'-phosphate

60797. R96577
   Pantetheine + D-Galactosamine 1-phosphate <=> D-Glucosamine + Pantetheine 4'-phosphate

60798. R96578
   Pantetheine + Oleandomycin 2'-O-phosphate <=> Pantetheine 4'-phosphate + Oleandomycin

60799. R96579
   Pantetheine + alpha-D-Glucose 3-phosphate <=> D-Glucose + Pantetheine 4'-phosphate

60800. R96580
   Pantetheine + 2-Deoxystreptamine phospahte <=> Pantetheine 4'-phosphate + 2-Deoxystreptamine

60801. R96581
   Pantetheine + 6-Phospho-beta-D-galactoside <=> beta-D-Galactoside + Pantetheine 4'-phosphate

60802. R96582
   Pantetheine + Adenosine 2',5'-bisphosphate <=> AMP + Pantetheine 4'-phosphate

60803. R96583
   Pantetheine + Adenosine 2',5'-bisphosphate <=> Adenosine 2'-phosphate + Pantetheine 4'-phosphate

60804. R96584
   Pantetheine + 5-Fluorodeoxyuridine monophosphate <=> Pantetheine 4'-phosphate + 5-Fluorodeoxyuridine

60805. R96585
   Pantetheine + N-Acetyl-D-glucosamine 1-phosphate <=> N-Acetyl-D-glucosamine + Pantetheine 4'-phosphate

60806. R96586
   Pantetheine + Phosphatidylglycerophosphate <=> Phosphatidylglycerol + Pantetheine 4'-phosphate

60807. R96587
   Pantetheine + 1-Alkyl-sn-glycero-3-phosphate <=> Pantetheine 4'-phosphate + 1-Alkyl-sn-glycerol

60808. R96588
   Pantetheine + 2-Acyl-sn-glycerol 3-phosphate <=> Pantetheine 4'-phosphate + 2-Acylglycerol

60809. R96589
   Pantetheine + 2-Deoxystreptamine 4-phosphate <=> Pantetheine 4'-phosphate + 2-Deoxystreptamine

60810. R96590
   Pantetheine + 7-Methylguanosine 5'-phosphate <=> Pantetheine 4'-phosphate + N7-Methylguanosine

60811. R96591
   Pantetheine + 2-Deoxy-D-ribose 1,5-bisphosphate <=> 2-Deoxy-D-ribose 1-phosphate + Pantetheine 4'-phosphate

60812. R96592
   Pantetheine + S-Methyl-5-thio-D-ribose 1-phosphate <=> Pantetheine 4'-phosphate + 5-Methylthio-D-ribose

60813. R96593
   Pantetheine + Dihydrostreptomycin 3''-phosphate <=> Dihydrostreptomycin + Pantetheine 4'-phosphate

60814. R96594
   Pantetheine + S-Methyl-3-phospho-1-thio-D-glycerate <=> Pantetheine 4'-phosphate + S-Methyl-1-thio-D-glycerate

60815. R96595
   Pantetheine + 1-Phosphatidyl-1D-myo-inositol 3-phosphate <=> Pantetheine 4'-phosphate + 1-Phosphatidyl-D-myo-inositol

60816. R96596
   Pantetheine + 1D-myo-Inositol 1,3,4,6-tetrakisphosphate <=> Pantetheine 4'-phosphate + 1D-myo-Inositol 1,3,4-trisphosphate

60817. R96597
   Pantetheine + Dihydroneopterin phosphate <=> Pantetheine 4'-phosphate + 2-Amino-4-hydroxy-6-(D-erythro-1,2,3-trihydroxypropyl)-7,8-dihydropteridine

60818. R96598
   Pantetheine + Coenzyme B <=> Pantetheine 4'-phosphate + 7-Mercaptoheptanoylthreonine

60819. R96599
   Pantetheine + 1-Phosphatidyl-D-myo-inositol 4,5-bisphosphate <=> Pantetheine 4'-phosphate + 1-Phosphatidyl-1D-myo-inositol 4-phosphate

60820. R96600
   Pantetheine + 1-Phosphatidyl-D-myo-inositol 4,5-bisphosphate <=> Pantetheine 4'-phosphate + 1-Phosphatidyl-1D-myo-inositol 3-phosphate

60821. R96601
   Pantetheine + 2-(alpha-D-Galactosyl)-sn-glycerol 3-phosphate <=> Pantetheine 4'-phosphate + 2-(beta-D-Glucosyl)-sn-glycerol

60822. R96602
   Pantetheine + 3'-Deoxydihydrostreptomycin 6,3''-bis-phosphate <=> Pantetheine 4'-phosphate + 3'-Deoxydihydrostreptomycin 6-phosphate

60823. R96603
   Pantetheine + 3'-Deoxydihydrostreptomycin 6,3''-bis-phosphate <=> Pantetheine 4'-phosphate + 3'-Deoxydihydrostreptomycin 3''-phosphate

60824. R96604
   Pantetheine + 3'-Deoxydihydrostreptomycin 3''-phosphate <=> Pantetheine 4'-phosphate + 3'-Deoxydihydrostreptomycin

60825. R96605
   Pantetheine + N6-(delta2-Isopentenyl)-adenosine 5'-monophosphate <=> Pantetheine 4'-phosphate + Isopentenyl adenosine

60826. R96606
   Pantetheine + 1-(5'-Phosphoribosyl)-5-amino-4-imidazolecarboxamide <=> Pantetheine 4'-phosphate + Acadesine

60827. R96607
   Pantetheine + alpha-D-Galactosyl-(1,1')-sn-glycerol 3-phosphate <=> Pantetheine 4'-phosphate + 3-beta-D-Galactosyl-sn-glycerol

60828. R96608
   Pantetheine + 3'-Deoxydihydrostreptomycin 3'alpha,6-bisphosphate <=> Pantetheine 4'-phosphate + 3'-Deoxydihydrostreptomycin 6-phosphate

60829. R96609
   Pantetheine + N1-(5-Phospho-alpha-D-ribosyl)-5,6-dimethylbenzimidazole <=> Pantetheine 4'-phosphate + alpha-Ribazole

60830. R96610
   Pantetheine + 1D-1-Guanidino-3-amino-1,3-dideoxy-scyllo-inositol 4-phosphate <=> Pantetheine 4'-phosphate + 1D-1-Guanidino-3-amino-1,3-dideoxy-scyllo-inositol

60831. R96611
   Pantetheine + 2-Acyl-1-alkyl-sn-glycero-3-phosphate <=> Pantetheine 4'-phosphate + 1-Alkyl-2-acylglycerol

60832. R96612
   Pantetheine + Purine mononucleotide <=> Pantetheine 4'-phosphate + Nebularine

60833. R96613
   Pantetheine + Sphingosine 1-phosphate <=> Sphingosine + Pantetheine 4'-phosphate

60834. R96614
   Pantetheine + N-Acetylneuraminate 9-phosphate <=> N-Acetylneuraminate + Pantetheine 4'-phosphate

60835. R96615
   Pantetheine + 3'-Phosphoadenylylselenate <=> Pantetheine 4'-phosphate + Adenylylselenate

60836. R96616
   Pantetheine + 3'-CMP <=> Cytidine + Pantetheine 4'-phosphate

60837. R96617
   Pantetheine + N-Acetyl-O-demethylpuromycin-5'-phosphate <=> Pantetheine 4'-phosphate + N-Acetyl-O-demethylpuromycin

60838. R96618
   Pantetheine + Phosphatidylinositol-3,4,5-trisphosphate <=> Pantetheine 4'-phosphate + 1-Phosphatidyl-D-myo-inositol 4,5-bisphosphate

60839. R96619
   Pantetheine + Phosphatidylinositol-3,4,5-trisphosphate <=> Pantetheine 4'-phosphate + 1-Phosphatidyl-1D-myo-inositol 3,5-bisphosphate

60840. R96620
   Pantetheine + O-Phospho-4-hydroxy-L-threonine <=> Pantetheine 4'-phosphate + 4-Hydroxy-L-threonine

60841. R96621
   Pantetheine + Arbutin 6-phosphate <=> Pantetheine 4'-phosphate + Arbutin

60842. R96622
   Pantetheine + Salicin 6-phosphate <=> Pantetheine 4'-phosphate + Salicin

60843. R96623
   Pantetheine + Guanosine 3'-phosphate <=> Guanosine + Pantetheine 4'-phosphate

60844. R96624
   Pantetheine + 2'-Deoxyinosine 5'-phosphate <=> Pantetheine 4'-phosphate + Deoxyinosine

60845. R96625
   Pantetheine + 2-Deoxy-D-glucose 6-phosphate <=> 2-Deoxy-D-glucose + Pantetheine 4'-phosphate

60846. R96626
   Pantetheine + 2-Deoxy-5-keto-D-gluconic acid 6-phosphate <=> Pantetheine 4'-phosphate + 2-Deoxy-5-keto-D-gluconic acid

60847. R96627
   Pantetheine + Adenosyl cobinamide phosphate <=> Pantetheine 4'-phosphate + Adenosyl cobinamide

60848. R96628
   Pantetheine + Clitidine 5'-phosphate <=> Pantetheine 4'-phosphate + Clitidine

60849. R96629
   Pantetheine + 1-Deoxy-D-xylulose 5-phosphate <=> Pantetheine 4'-phosphate + 1-Deoxy-D-xylulose

60850. R96630
   Pantetheine + Clindamycin phosphate <=> Pantetheine 4'-phosphate + Clindamycin

60851. R96631
   Pantetheine + Kanosamine 6-phosphate <=> Pantetheine 4'-phosphate + Kanosamine

60852. R96632
   Pantetheine + N1-Amidinostreptamine 6-phosphate <=> Pantetheine 4'-phosphate + 1D-1-Guanidino-3-amino-1,3-dideoxy-scyllo-inositol

60853. R96633
   Pantetheine + D-glycero-beta-D-manno-Heptose 1,7-bisphosphate <=> Pantetheine 4'-phosphate + D-glycero-beta-D-manno-Heptose 7-phosphate

60854. R96634
   Pantetheine + D-glycero-beta-D-manno-Heptose 1,7-bisphosphate <=> Pantetheine 4'-phosphate + D-glycero-beta-D-manno-Heptose 1-phosphate

60855. R96635
   Pantetheine + 2-(alpha-D-Mannosyl)-3-phosphoglycerate <=> Pantetheine 4'-phosphate + 2(alpha-D-Mannosyl)-D-glycerate

60856. R96636
   Pantetheine + 1-Phosphatidyl-1D-myo-inositol 3,5-bisphosphate <=> Pantetheine 4'-phosphate + 1-Phosphatidyl-1D-myo-inositol 3-phosphate

60857. R96637
   Pantetheine + 1-(1-Alkenyl)-sn-glycero-3-phosphate <=> Pantetheine 4'-phosphate + 1-(1-Alkenyl)-sn-glycerol

60858. R96638
   Pantetheine + 2-Acyl-1-(1-alkenyl)-sn-glycero-3-phosphate <=> Pantetheine 4'-phosphate + 1-Alkenyl-2-acylglycerol

60859. R96639
   Pantetheine + L-Threonine O-3-phosphate <=> L-Threonine + Pantetheine 4'-phosphate

60860. R96640
   Pantetheine + Nicotinic acid adenine dinucleotide phosphate <=> Deamino-NAD+ + Pantetheine 4'-phosphate

60861. R100713
   Pantetheine 4'-phosphate + 2''-Adenylylgentamicin A <=> Dephospho-CoA + Gentamicin A

60862. R63322
   Orthophosphate + 2''-Adenylylgentamicin A <=> ADP + Gentamicin A

60863. R68251
   FMN + 2''-Adenylylgentamicin A <=> FAD + Gentamicin A

60864. R71942
   D-Glucose 1-phosphate + 2''-Adenylylgentamicin A <=> ADP-glucose + Gentamicin A

60865. R74759
   D-Ribose 5-phosphate + 2''-Adenylylgentamicin A <=> ADP-ribose + Gentamicin A

60866. R79777
   3-Phospho-D-glycerate + 2''-Adenylylgentamicin A <=> Gentamicin A + 3-(ADP)-glycerate

60867. R88771
   Polyphosphate + 2''-Adenylylgentamicin A <=> Gentamicin A + Adenosine tetraphosphate

60868. R90579
   Nicotinamide D-ribonucleotide + 2''-Adenylylgentamicin A <=> NAD+|NAD|Nicotinamideadenine dinucleotide|DPN|Diphosphopyridinenucleotide|Nadide| + Gentamicin A

60869. R93829
   alpha-D-Ribose 1-phosphate + 2''-Adenylylgentamicin A <=> ADP-D-ribose + Gentamicin A

60870. R75111
   ADP-D-ribose <=> ADP-ribose

60871. R63575
   Orthophosphate + ADPribose 2'-phosphate <=> Diphosphate + ADP-ribose

60872. R64189
   Diphosphate + ADPribose 2'-phosphate <=> ADP-ribose + Polyphosphate

60873. R64509
   UDP + ADPribose 2'-phosphate <=> UTP + ADP-ribose

60874. R65026
   AMP + ADPribose 2'-phosphate <=> ADP + ADP-ribose

60875. R65404
   D-Glucose + ADPribose 2'-phosphate <=> D-Glucose 6-phosphate + ADP-ribose

60876. R65852
   GDP + ADPribose 2'-phosphate <=> GTP + ADP-ribose

60877. R66086
   DNA + ADPribose 2'-phosphate <=> ADP-ribose + 5'-Phospho-DNA

60878. R66062
   DNA + N-Acyl-D-mannosamine 6-phosphate <=> N-Acyl-D-mannosamine + 5'-Phospho-DNA

60879. R66063
   DNA + alpha,alpha'-Trehalose 6-phosphate <=> alpha,alpha-Trehalose + 5'-Phospho-DNA

60880. R66064
   DNA + [Acetyl-CoA carboxylase] phosphate <=> Tropomyosin + 5'-Phospho-DNA

60881. R66065
   DNA + 2-Acetyl-1-alkyl-sn-glycero-3-phosphate <=> 5'-Phospho-DNA + 1-Alkyl-2-acetyl-sn-glycerol

60882. R66066
   DNA + 3'-Deoxydihydrostreptomycin 6-phosphate <=> 5'-Phospho-DNA + 3'-Deoxydihydrostreptomycin

60883. R66068
   DNA + (Glycerophosphate)n <=> 5'-Phospho-DNA + Glycerophosphoglycerol

60884. R66069
   DNA + D-Ribitol 5-phosphate <=> Xylitol + 5'-Phospho-DNA

60885. R66074
   DNA + 3'-Ribonucleotide <=> Nucleoside + 5'-Phospho-DNA

60886. R66075
   DNA + Reduced FMN|FMNH2| <=> Reduced riboflavin + 5'-Phospho-DNA

60887. R66076
   DNA + 5-Amino-6-(5'-phospho-D-ribitylamino)uracil <=> 5'-Phospho-DNA + 5-Amino-6-(1-D-ribitylamino)uracil

60888. R66077
   DNA + Dihydrostreptomycin 6,3''-bis-phosphate <=> Dihydrostreptomycin 6-phosphate + 5'-Phospho-DNA

60889. R63463
   Orthophosphate + Dihydrostreptomycin 6-phosphate <=> Diphosphate + Dihydrostreptomycin

60890. R62644
   ATP + Dihydrostreptomycin 3''-phosphate <=> Dihydrostreptomycin + Adenosine tetraphosphate

60891. R62611
   ATP + Nucleoside 2'-phosphate <=> Nucleoside + Adenosine tetraphosphate

60892. R62614
   ATP + 3'-Phosphopolynucleotide <=> tRNA + Adenosine tetraphosphate

60893. R62616
   ATP + Deoxy-5-methylcytidylate <=> Adenosine tetraphosphate + 5-Methyl-2'-deoxycytidine

60894. R62617
   ATP + Pyrimidine 5'-nucleotide <=> Pyrimidine nucleoside + Adenosine tetraphosphate

60895. R60218
   ATP + Pyrimidine nucleoside <=> ADP + Pyrimidine 5'-nucleotide

60896. R62908
   NADPH + Pyrimidine nucleoside <=> NADH|DPNH|Reducednicotinamide adenine dinucleotide| + Pyrimidine 5'-nucleotide

60897. R63155
   NADP+|NADP|Nicotinamideadenine dinucleotide phosphate|beta-Nicotinamideadenine dinucleotide phosphate|TPN|Triphosphopyridinenucleotide| + Pyrimidine nucleoside <=> NAD+|NAD|Nicotinamideadenine dinucleotide|DPN|Diphosphopyridinenucleotide|Nadide| + Pyrimidine 5'-nucleotide

60898. R63630
   Orthophosphate + Pyrimidine 5'-nucleotide <=> Diphosphate + Pyrimidine nucleoside

60899. R63976
   CoA|CoenzymeA|CoA-SH| + Pyrimidine nucleoside <=> Dephospho-CoA + Pyrimidine 5'-nucleotide

60900. R64218
   Diphosphate + Pyrimidine 5'-nucleotide <=> Polyphosphate + Pyrimidine nucleoside

60901. R64537
   UDP + Pyrimidine 5'-nucleotide <=> UTP + Pyrimidine nucleoside

60902. R64803
   AMP + Pyrimidine nucleoside <=> Adenosine + Pyrimidine 5'-nucleotide

60903. R64768
   AMP + Sphinganine <=> Adenosine + Sphinganine 1-phosphate

60904. R64769
   AMP + Tropomyosin <=> Adenosine + [Acetyl-CoA carboxylase] phosphate

60905. R64486
   UDP + [Acetyl-CoA carboxylase] phosphate <=> UTP + Tropomyosin

60906. R62174
   alpha-D-Xylose 1-phosphate + P1,P4-Bis(5'-uridyl) tetraphosphate <=> UTP + UDP-D-xylose

60907. R43334
   UDP + Catechin 7-O-beta-D-xyloside <=> UDP-D-xylose + (+)-Catechin

60908. R43351
   UDP + Paeonolide <=> UDP-D-xylose + Paeonoside

60909. R72709
   UMP + 3-O-(6-O-alpha-D-Xylosylphospho-alpha-D-mannopyranosyl)-alpha-D-mannopyranose <=> UDP-D-xylose + Nigerose

60910. R70071
   Sucrose + Galactogen <=> Nigerose + 6F-alpha-D-Galactosylsucrose

60911. R70073
   Sucrose + Galactogen <=> Raffinose + Nigerose

60912. R70198
   Sucrose + Laminarin <=> Nigerose + 6F-alpha-D-Galactosylsucrose

60913. R70199
   Sucrose + Laminarin <=> Raffinose + Nigerose

60914. R70228
   Sucrose + Nigerose <=> D-Glucose + 6F-alpha-D-Galactosylsucrose

60915. R69954
   Sucrose + D-Man-alpha-(1->3)-D-Glc-beta-(1->4)-D-Glc-alpha-1-diphospho-ditrans,octacis-undecaprenol <=> 6F-alpha-D-Galactosylsucrose + D-Glc-beta-(1->4)-Glc-alpha-1-diphospho-ditrans,octacis-undecaprenol

60916. R69955
   Sucrose + D-Man-alpha-(1->3)-D-Glc-beta-(1->4)-D-Glc-alpha-1-diphospho-ditrans,octacis-undecaprenol <=> Raffinose + D-Glc-beta-(1->4)-Glc-alpha-1-diphospho-ditrans,octacis-undecaprenol

60917. R69958
   Sucrose + D-Glc-beta-(1->4)-Glc-alpha-1-diphospho-ditrans,octacis-undecaprenol <=> 6F-alpha-D-Galactosylsucrose + alpha-D-Galactosyl-diphosphoundecaprenol

60918. R69956
   Sucrose + 2-O-[2-O-(alpha-D-Mannopyranosyl)-alpha-D-glucopyranosyl]-3-phospho-D-glycerate <=> 6F-alpha-D-Galactosylsucrose + 2-(alpha-D-Mannosyl)-3-phosphoglycerate

60919. R69968
   Sucrose + alpha-Maltose 1-phosphate <=> D-Glucose 1-phosphate + 6F-alpha-D-Galactosylsucrose

60920. R68328
   L-Serine + D-Glucose 1-phosphate <=> D-Glucose + O-Phospho-L-serine

60921. R65240
   D-Glucose + 6-Phospho-D-glucosaminate <=> D-Glucose 6-phosphate + 2-Amino-2-deoxy-D-gluconate

60922. R53733
   5-Amino-2-oxopentanoic acid + 2-Dehydro-D-galactonate <=> 2,5-Dioxopentanoate + 2-Amino-2-deoxy-D-gluconate

60923. R53868
   N-Acetylornithine + 2-Dehydro-D-galactonate <=> N-Acetyl-L-glutamate 5-semialdehyde + 2-Amino-2-deoxy-D-gluconate

60924. R53860
   N-Acetylornithine + Phosphonoacetaldehyde <=> N-Acetyl-L-glutamate 5-semialdehyde + 2-Aminoethylphosphonate

60925. R53861
   N-Acetylornithine + 2-Hydroxy-3-oxosuccinate <=> N-Acetyl-L-glutamate 5-semialdehyde + erythro-3-Hydroxy-Ls-aspartate

60926. R53862
   N-Acetyl-L-glutamate 5-semialdehyde + D-4-Hydroxyphenylglycine <=> N-Acetylornithine + 4-Hydroxyphenylglyoxylate

60927. R52275
   Prephenate + D-4-Hydroxyphenylglycine <=> L-Arogenate + 4-Hydroxyphenylglyoxylate

60928. R52401
   2-Oxoadipate + D-4-Hydroxyphenylglycine <=> L-2-Aminoadipate + 4-Hydroxyphenylglyoxylate

60929. R52645
   4-Hydroxyphenylglyoxylate + 3-Aminobutanoyl-CoA <=> Acetoacetyl-CoA + D-4-Hydroxyphenylglycine

60930. R52765
   2-Methyl-3-oxopropanoate + D-4-Hydroxyphenylglycine <=> (R)-3-Amino-2-methylpropanoate + 4-Hydroxyphenylglyoxylate

60931. R52746
   (R)-3-Amino-2-methylpropanoate + 6-Acetamido-2-oxohexanoate <=> 2-Methyl-3-oxopropanoate + N6-Acetyl-L-lysine

60932. R52626
   3-Aminobutanoyl-CoA + 6-Acetamido-2-oxohexanoate <=> Acetoacetyl-CoA + N6-Acetyl-L-lysine

60933. R52886
   3,4-Dihydroxy-L-phenylalanine + 6-Acetamido-2-oxohexanoate <=> N6-Acetyl-L-lysine + 3-(3,4-Dihydroxyphenyl)pyruvate

60934. R53001
   Histamine + 6-Acetamido-2-oxohexanoate <=> N6-Acetyl-L-lysine + Imidazole-4-acetaldehyde

60935. R53115
   Tryptamine + 6-Acetamido-2-oxohexanoate <=> Indole-3-acetaldehyde + N6-Acetyl-L-lysine

60936. R53228
   (S)-3-Methyl-2-oxopentanoic acid + N6-Acetyl-L-lysine <=> L-Isoleucine + 6-Acetamido-2-oxohexanoate

60937. R53058
   Tryptamine + (S)-3-Methyl-2-oxopentanoic acid <=> L-Isoleucine + Indole-3-acetaldehyde

60938. R53141
   L-Isoleucine + Glyoxal <=> (S)-3-Methyl-2-oxopentanoic acid + Aminoacetaldehyde

60939. R52299
   L-Arogenate + Glyoxal <=> Prephenate + Aminoacetaldehyde

60940. R52204
   Prephenate + L-beta-Phenylalanine <=> L-Arogenate + 3-Oxo-3-phenylpropanoate

60941. R52048
   Sulfoacetaldehyde + L-beta-Phenylalanine <=> Taurine + 3-Oxo-3-phenylpropanoate

60942. R52000
   Taurine + N-Methyl-2-oxoglutaramate <=> Sulfoacetaldehyde + N5-Methyl-L-glutamine

60943. R52260
   Prephenate + N5-Methyl-L-glutamine <=> L-Arogenate + N-Methyl-2-oxoglutaramate

60944. R52386
   2-Oxoadipate + N5-Methyl-L-glutamine <=> L-2-Aminoadipate + N-Methyl-2-oxoglutaramate

60945. R52630
   N-Methyl-2-oxoglutaramate + 3-Aminobutanoyl-CoA <=> Acetoacetyl-CoA + N5-Methyl-L-glutamine

60946. R52750
   (R)-3-Amino-2-methylpropanoate + N-Methyl-2-oxoglutaramate <=> 2-Methyl-3-oxopropanoate + N5-Methyl-L-glutamine

60947. R52855
   3,4-Dihydroxy-L-phenylalanine + N-Methyl-2-oxoglutaramate <=> N5-Methyl-L-glutamine + 3-(3,4-Dihydroxyphenyl)pyruvate

60948. R52971
   Histamine + N-Methyl-2-oxoglutaramate <=> N5-Methyl-L-glutamine + Imidazole-4-acetaldehyde

60949. R53085
   Tryptamine + N-Methyl-2-oxoglutaramate <=> Indole-3-acetaldehyde + N5-Methyl-L-glutamine

60950. R53198
   L-Isoleucine + N-Methyl-2-oxoglutaramate <=> (S)-3-Methyl-2-oxopentanoic acid + N5-Methyl-L-glutamine

60951. R53324
   (R)-1-Aminopropan-2-ol + N-Methyl-2-oxoglutaramate <=> (S)-Lactaldehyde + N5-Methyl-L-glutamine

60952. R53424
   4,5-Dioxopentanoate + N5-Methyl-L-glutamine <=> 5-Aminolevulinate + N-Methyl-2-oxoglutaramate

60953. R53534
   5-Aminopentanoate + N-Methyl-2-oxoglutaramate <=> N5-Methyl-L-glutamine + 5-Oxopentanoate

60954. R53723
   5-Amino-2-oxopentanoic acid + N-Methyl-2-oxoglutaramate <=> 2,5-Dioxopentanoate + N5-Methyl-L-glutamine

60955. R53863
   N-Acetylornithine + N-Methyl-2-oxoglutaramate <=> N-Acetyl-L-glutamate 5-semialdehyde + N5-Methyl-L-glutamine

60956. R53864
   (3S,5S)-3,5-Diaminohexanoate + N-Acetyl-L-glutamate 5-semialdehyde <=> N-Acetylornithine + (S)-5-Amino-3-oxohexanoic acid

60957. R53425
   (3S,5S)-3,5-Diaminohexanoate + 4,5-Dioxopentanoate <=> 5-Aminolevulinate + (S)-5-Amino-3-oxohexanoic acid

60958. R53535
   (3S,5S)-3,5-Diaminohexanoate + 5-Oxopentanoate <=> 5-Aminopentanoate + (S)-5-Amino-3-oxohexanoic acid

60959. R53673
   2,5-Dioxopentanoate + (3S,5S)-3,5-Diaminohexanoate <=> 5-Amino-2-oxopentanoic acid + (S)-5-Amino-3-oxohexanoic acid

60960. R53970
   (3S,5S)-3,5-Diaminohexanoate + Formylpyruvate <=> L-Aspartate 4-semialdehyde + (S)-5-Amino-3-oxohexanoic acid

60961. R54064
   L-Aspartate 4-semialdehyde + (3S,5S)-3,5-Diaminohexanoate <=> L-2,4-Diaminobutanoate + (S)-5-Amino-3-oxohexanoic acid

60962. R52270
   Prephenate + L-2,4-Diaminobutanoate <=> L-Aspartate 4-semialdehyde + L-Arogenate

60963. R52396
   2-Oxoadipate + L-2,4-Diaminobutanoate <=> L-Aspartate 4-semialdehyde + L-2-Aminoadipate

60964. R52640
   L-Aspartate 4-semialdehyde + 3-Aminobutanoyl-CoA <=> Acetoacetyl-CoA + L-2,4-Diaminobutanoate

60965. R52760
   L-Aspartate 4-semialdehyde + (R)-3-Amino-2-methylpropanoate <=> 2-Methyl-3-oxopropanoate + L-2,4-Diaminobutanoate

60966. R52942
   Histamine + L-Aspartate 4-semialdehyde <=> L-2,4-Diaminobutanoate + Imidazole-4-acetaldehyde

60967. R53057
   Tryptamine + L-Aspartate 4-semialdehyde <=> Indole-3-acetaldehyde + L-2,4-Diaminobutanoate

60968. R53171
   (S)-3-Methyl-2-oxopentanoic acid + L-2,4-Diaminobutanoate <=> L-Isoleucine + L-Aspartate 4-semialdehyde

60969. R53142
   L-Isoleucine + 3''-Deamino-3''-oxonicotianamine <=> (S)-3-Methyl-2-oxopentanoic acid + Nicotianamine

60970. R52287
   Prephenate + Nicotianamine <=> L-Arogenate + 3''-Deamino-3''-oxonicotianamine

60971. R52413
   2-Oxoadipate + Nicotianamine <=> L-2-Aminoadipate + 3''-Deamino-3''-oxonicotianamine

60972. R52656
   3-Aminobutanoyl-CoA + 3''-Deamino-3''-oxonicotianamine <=> Acetoacetyl-CoA + Nicotianamine

60973. R52624
   3-Aminobutanoyl-CoA + N4-Acetylaminobutanal <=> Acetoacetyl-CoA + N-Acetylputrescine

60974. R52890
   N-Acetylputrescine + 3-(3,4-Dihydroxyphenyl)pyruvate <=> 3,4-Dihydroxy-L-phenylalanine + N4-Acetylaminobutanal

60975. R52848
   3,4-Dihydroxy-L-phenylalanine + 4,5-Dioxopentanoate <=> (S)-4-Amino-5-oxopentanoate + 3-(3,4-Dihydroxyphenyl)pyruvate

60976. R52390
   2-Oxoadipate + (S)-4-Amino-5-oxopentanoate <=> L-2-Aminoadipate + 4,5-Dioxopentanoate

60977. R52634
   4,5-Dioxopentanoate + 3-Aminobutanoyl-CoA <=> Acetoacetyl-CoA + (S)-4-Amino-5-oxopentanoate

60978. R52754
   (R)-3-Amino-2-methylpropanoate + 4,5-Dioxopentanoate <=> 2-Methyl-3-oxopropanoate + (S)-4-Amino-5-oxopentanoate

60979. R52964
   Histamine + 4,5-Dioxopentanoate <=> (S)-4-Amino-5-oxopentanoate + Imidazole-4-acetaldehyde

60980. R53078
   Tryptamine + 4,5-Dioxopentanoate <=> Indole-3-acetaldehyde + (S)-4-Amino-5-oxopentanoate

60981. R53191
   L-Isoleucine + 4,5-Dioxopentanoate <=> (S)-3-Methyl-2-oxopentanoic acid + (S)-4-Amino-5-oxopentanoate

60982. R53328
   4,5-Dioxopentanoate + (R)-1-Aminopropan-2-ol <=> (S)-Lactaldehyde + (S)-4-Amino-5-oxopentanoate

60983. R53529
   5-Aminopentanoate + 4,5-Dioxopentanoate <=> 5-Oxopentanoate + (S)-4-Amino-5-oxopentanoate

60984. R53508
   5-Aminopentanoate + 2,5-Dioxopentanoate <=> 5-Amino-2-oxopentanoic acid + 5-Oxopentanoate

60985. R53509
   5-Aminopentanoate + L-Aspartate 4-semialdehyde <=> 5-Oxopentanoate + L-2,4-Diaminobutanoate

60986. R53510
   5-Oxopentanoate + Vanillylamine <=> 5-Aminopentanoate + 4-Hydroxy-3-methoxy-benzaldehyde

60987. R53512
   5-Aminopentanoate + D-Glyceraldehyde <=> 5-Oxopentanoate + 3-Aminopropane-1,2-diol

60988. R53513
   5-Aminopentanoate + Phenylacetaldehyde <=> 5-Oxopentanoate + Phenethylamine

60989. R53514
   5-Aminopentanoate + 2-Oxohexanoic acid <=> L-Norleucine + 5-Oxopentanoate

60990. R52949
   Histamine + 2-Oxohexanoic acid <=> L-Norleucine + Imidazole-4-acetaldehyde

60991. R53063
   Tryptamine + 2-Oxohexanoic acid <=> Indole-3-acetaldehyde + L-Norleucine

60992. R53176
   (S)-3-Methyl-2-oxopentanoic acid + L-Norleucine <=> L-Isoleucine + 2-Oxohexanoic acid

60993. R53147
   L-Isoleucine + Hydroxypyruvaldehyde phosphate <=> (S)-3-Methyl-2-oxopentanoic acid + 3-Amino-2-oxopropyl phosphate

60994. R53150
   L-Isoleucine + Pyruvophenone <=> (S)-3-Methyl-2-oxopentanoic acid + D-Cathinone

60995. R53159
   L-Isoleucine + Methylselenopyruvate <=> (S)-3-Methyl-2-oxopentanoic acid + Se-Methyl-L-selenocysteine

60996. R52930
   Histamine + Methylselenopyruvate <=> Imidazole-4-acetaldehyde + Se-Methyl-L-selenocysteine

60997. R52912
   Histamine + Glyoxal <=> Imidazole-4-acetaldehyde + Aminoacetaldehyde

60998. R52913
   Histamine + 3''-Deamino-3''-oxonicotianamine <=> Imidazole-4-acetaldehyde + Nicotianamine

60999. R52918
   Histamine + Hydroxypyruvaldehyde phosphate <=> Imidazole-4-acetaldehyde + 3-Amino-2-oxopropyl phosphate

61000. R52921
   Histamine + Pyruvophenone <=> Imidazole-4-acetaldehyde + D-Cathinone

61001. R52931
   Imidazole-4-acetaldehyde + 3-Aminopropanal <=> Histamine + Malonaldehyde

61002. R52291
   Prephenate + 3-Aminopropanal <=> L-Arogenate + Malonaldehyde

61003. R52417
   2-Oxoadipate + 3-Aminopropanal <=> L-2-Aminoadipate + Malonaldehyde

61004. R52660
   3-Aminobutanoyl-CoA + Malonaldehyde <=> Acetoacetyl-CoA + 3-Aminopropanal

61005. R52625
   3-Aminobutanoyl-CoA + 4-Methylaminobutanal <=> Acetoacetyl-CoA + N-Methylputrescine

61006. R49931
   Indolepyruvate + N-Methylputrescine <=> L-Tryptophan + 4-Methylaminobutanal

61007. R49919
   L-Tryptophan + Methyloxaloacetate <=> Indolepyruvate + L-threo-3-Methylaspartate

61008. R49762
   L-Ornithine + Methyloxaloacetate <=> 5-Amino-2-oxopentanoic acid + L-threo-3-Methylaspartate

61009. R50057
   L-Phenylalanine + Methyloxaloacetate <=> Phenylpyruvate + L-threo-3-Methylaspartate

61010. R50047
   L-Phenylalanine + 3-Sulfinylpyruvate <=> Phenylpyruvate + 3-Sulfino-L-alanine

61011. R50048
   L-Phenylalanine + 3-Sulfopyruvate <=> Phenylpyruvate + L-Cysteate

61012. R50051
   L-Phenylalanine + 4-(2-Amino-5-hydroxyphenyl)-2,4-dioxobutanoate <=> Phenylpyruvate + 5-Hydroxykynurenine

61013. R50058
   L-Phenylalanine + Parapyruvate <=> Phenylpyruvate + 4-Hydroxy-4-methylglutamate

61014. R50059
   L-Phenylalanine + 4-Methylene-2-oxoglutarate <=> Phenylpyruvate + 4-Methylene-L-glutamate

61015. R50060
   L-Phenylalanine + 2-Oxo-3-hydroxy-4-phosphobutanoate <=> Phenylpyruvate + O-Phospho-4-hydroxy-L-threonine

61016. R50063
   Phenylpyruvate + Clavaminic acid <=> L-Phenylalanine + Clavulanate-9-aldehyde

61017. R48929
   L-Arginine + Clavulanate-9-aldehyde <=> 5-Guanidino-2-oxopentanoate + Clavaminic acid

61018. R48936
   L-Arginine + 4'-Hydroxyacetophenone <=> 1-(p-Hydroxyphenyl)ethylamine + 5-Guanidino-2-oxopentanoate

61019. R49081
   2-Oxoglutaramate + 1-(p-Hydroxyphenyl)ethylamine <=> L-Glutamine + 4'-Hydroxyacetophenone

61020. R49059
   L-Glutamine + 3-Sulfopyruvate <=> L-Cysteate + 2-Oxoglutaramate

61021. R49744
   L-Ornithine + 3-Sulfopyruvate <=> L-Cysteate + 5-Amino-2-oxopentanoic acid

61022. R50185
   L-Cysteate + 3-(4-Hydroxyphenyl)pyruvate <=> L-Tyrosine + 3-Sulfopyruvate

61023. R50242
   Ethylamine + 3-Sulfopyruvate <=> Acetaldehyde + L-Cysteate

61024. R50459
   L-Cysteine + 3-Sulfopyruvate <=> L-Cysteate + Mercaptopyruvate

61025. R50992
   Putrescine + 3-Sulfopyruvate <=> L-Cysteate + 4-Aminobutyraldehyde

61026. R52031
   Taurine + 3-Sulfopyruvate <=> L-Cysteate + Sulfoacetaldehyde

61027. R52210
   Prephenate + L-Cysteate <=> L-Arogenate + 3-Sulfopyruvate

61028. R52337
   2-Oxoadipate + L-Cysteate <=> L-2-Aminoadipate + 3-Sulfopyruvate

61029. R52885
   3,4-Dihydroxy-L-phenylalanine + 3-Sulfopyruvate <=> L-Cysteate + 3-(3,4-Dihydroxyphenyl)pyruvate

61030. R52851
   2-Aminoethylphosphonate + 3-(3,4-Dihydroxyphenyl)pyruvate <=> 3,4-Dihydroxy-L-phenylalanine + Phosphonoacetaldehyde

61031. R52277
   Prephenate + 2-Aminoethylphosphonate <=> L-Arogenate + Phosphonoacetaldehyde

61032. R52403
   2-Oxoadipate + 2-Aminoethylphosphonate <=> L-2-Aminoadipate + Phosphonoacetaldehyde

61033. R52647
   Phosphonoacetaldehyde + 3-Aminobutanoyl-CoA <=> Acetoacetyl-CoA + 2-Aminoethylphosphonate

61034. R52767
   2-Methyl-3-oxopropanoate + 2-Aminoethylphosphonate <=> (R)-3-Amino-2-methylpropanoate + Phosphonoacetaldehyde

61035. R52748
   (R)-3-Amino-2-methylpropanoate + 4-(2-Amino-3-hydroxyphenyl)-2,4-dioxobutanoate <=> 2-Methyl-3-oxopropanoate + 3-Hydroxykynurenine

61036. R52628
   3-Aminobutanoyl-CoA + 4-(2-Amino-3-hydroxyphenyl)-2,4-dioxobutanoate <=> Acetoacetyl-CoA + 3-Hydroxykynurenine